Path2Models BMID000000141831: Ubiquinone and other terpenoid-quinone biosynthesis
Organism: Saccharophagus degradans (strain 2-40 / ATCC 43961 / DSM 17024)
22 reactions and 17 genes.
The model assigns no subsystems; reactions are grouped by the KEGG pathway of their KEGG reaction, so a group may be only a fragment of its pathway. Arrows are two-way because the pipeline did not curate directions.

reaction | equation | compartment | EC | gene rule | PMID
S-adenosyl-L-methionine:3-(all-trans-octaprenyl)benzene-1,2-diol 2-O-methyltransferase | H(+) + 2-methoxy-6-(all-trans-octaprenyl)phenol + S-adenosyl-L-homocysteine ⇌ S-adenosyl-L-methionine + 3-(all-trans-octaprenyl)benzene-1,2-diol | intracellular | 2.1.1.222, 2.1.1.64 | ubiG [Sde_2150] or MetaCyc_GI2M_2187_MONOMER | -
R04987 | 3-(all-trans-octaprenyl)benzene-1,2-diol + H2O + NADP(+) ⇌ H(+) + 2-octaprenylphenol + dioxygen + NADPH | intracellular | 1.14.13.- | ubiB [Sde_2702] or MetaCyc_GI2M_2747_MONOMER | -
3-octaprenyl-4-hydroxybenzoate carboxy-lyase | H(+) + 4-hydroxy-3-octaprenylbenzoate ⇌ CO(2) + 2-octaprenylphenol | intracellular | 4.1.1.- | SDE_RS17575 [Sde_3360] or ubiD [Sde_3657] or MetaCyc_GI2M_3707_MONOMER | -
4-hydroxy-3-polyprenylbenzoate carboxy-lyase | H(+) + 4-Hydroxy-3-polyprenylbenzoate ⇌ CO(2) + 2-Polyprenylphenol | intracellular | 4.1.1.- | SDE_RS17575 [Sde_3360] or ubiD [Sde_3657] | -
2-polyprenylphenol,NADPH:oxygen oxidoreductase (6-hydroxylating) | H2O + NADP(+) + 2-Polyprenyl-6-hydroxyphenol ⇌ H(+) + dioxygen + 2-Polyprenylphenol + NADPH | intracellular | - | ubiB [Sde_2702] | -
R08775 | H2O + NADP(+) + 2-Polyprenyl-3-methyl-5-hydroxy-6-methoxy-1,4-benzoquinone ⇌ H(+) + dioxygen + NADPH + 2-Polyprenyl-3-methyl-6-methoxy-1,4-benzoquinone | intracellular | 1.14.13.- | coq7 [Sde_0758] | -
R08774 | S-adenosyl-L-homocysteine + 2-Polyprenyl-3-methyl-6-methoxy-1,4-benzoquinone ⇌ S-adenosyl-L-methionine + 2-Polyprenyl-6-methoxy-1,4-benzoquinone | intracellular | 2.1.1.201 | ubiE [Sde_2700] | -
R08773 | H2O + 2-Polyprenyl-6-methoxy-1,4-benzoquinone ⇌ dioxygen + 2-Polyprenyl-6-methoxyphenol | intracellular | 1.14.13.- | ubiH [Sde_3512] | -
S-adenosyl-L-methionine:3-polyprenylcatechol 1-O-methyltransferase | H(+) + S-adenosyl-L-homocysteine + 2-Polyprenyl-6-methoxyphenol ⇌ S-adenosyl-L-methionine + 2-Polyprenyl-6-hydroxyphenol | intracellular | 2.1.1.222 | ubiG [Sde_2150] | -
R08781 | S-adenosyl-L-homocysteine + Ubiquinone ⇌ S-adenosyl-L-methionine + 2-Polyprenyl-3-methyl-5-hydroxy-6-methoxy-1,4-benzoquinone | intracellular | 2.1.1.114, 2.1.1.64 | ubiG [Sde_2150] | -
R05614 | H(+) + S-adenosyl-L-homocysteine + Ubiquinone-8 ⇌ S-adenosyl-L-methionine + 5-hydroxy-6-methoxy-3-methyl-2-octaprenyl-1,4-benzoquinone | intracellular | 2.1.1.64 | ubiG [Sde_2150] | -
R06859 | H(+) + Phylloquinone + S-adenosyl-L-homocysteine ⇌ S-adenosyl-L-methionine + demethylphylloquinone | intracellular | 2.1.1.163 | ubiE [Sde_2700] | -
S-adenosyl-L-methione:demethylmenaquinone methyltransferase | H(+) + S-adenosyl-L-homocysteine + Menaquinone ⇌ S-adenosyl-L-methionine + 2-Demethylmenaquinone | intracellular | 2.1.1.163 | ubiE [Sde_2700] | -
methyltransferase | H(+) + S-adenosyl-L-homocysteine + 2-Octaprenyl-3-methyl-6-methoxy-1,4-benzoquinone ⇌ S-adenosyl-L-methionine + 6-methoxy-2-octaprenyl-1,4-benzoquinone | intracellular | 2.1.1.163, 2.1.1.201 | ubiE [Sde_2700] | -
R04989 | 2-methoxy-6-(all-trans-octaprenyl)phenol + dioxygen + NADPH ⇌ 6-methoxy-2-octaprenyl-1,4-benzoquinone + H2O + NADP(+) | intracellular | 1.14.13.- | ubiH [Sde_3512] | -
R04984 | H(+) + H2O + NADP(+) + 2-Hexaprenyl-3-methyl-5-hydroxy-6-methoxy-1,4-benzoquinone ⇌ H(+) + dioxygen + NADPH + 2-Hexaprenyl-3-methyl-6-methoxy-1,4-benzoquinone | intracellular | 1.14.13.- | coq7 [Sde_0758] | -
chorismate hydroxymutase | chorismate(2-) ⇌ isochorismate(2-) | intracellular | 5.4.4.2, 5.4.99.6 | SDE_RS17780 [Sde_3400] or MetaCyc_GI2M_3417_MONOMER or MetaCyc_GI2M_3450_MONOMER | -
L-tyrosine:2-oxoglutarate aminotransferase | 2-oxoglutarate + L-tyrosine zwitterion ⇌ 3-(4-hydroxyphenyl)pyruvate + L-glutamate | intracellular | 2.6.1.1, 2.6.1.5, 2.6.1.57, 2.6.1.9 | SDE_RS06470 [Sde_1232] or SDE_RS05325 [Sde_1012] | -
Polyisopentenylpyrolinate:4-hydroxybenzoate nonaprenyltransferase | H(+) + diphosphate(3-) + 4-Hydroxy-3-polyprenylbenzoate ⇌ 4-hydroxybenzoate + all-trans-Polyprenyl diphosphate | intracellular | 2.5.1.-, 2.5.1.39 | ubiA [Sde_3837] | -
all-trans-octaprenyl-diphosphate:4-hydroxybenzoate 3-octaprenyltransferase | 4-hydroxybenzoate + all-trans-Octaprenyl diphosphate ⇌ diphosphate(3-) + 4-hydroxy-3-octaprenylbenzoate | intracellular | 2.5.1.-, 2.5.1.39 | ubiA [Sde_3837] or MetaCyc_GI2M_3887_MONOMER | -
solanesyl-diphosphate:4-hydroxybenzoate nonaprenyltransferase | H(+) + diphosphate(3-) + nonaprenyl-4-hydroxybenzoate ⇌ 4-hydroxybenzoate + Solanesyl diphosphate | intracellular | 2.5.1.39 | - | -
R05616 | all-trans-Hexaprenyl diphosphate + 4-hydroxybenzoate ⇌ diphosphate(3-) + 3-hexaprenyl-4-hydroxybenzoate | intracellular | 2.5.1.-, 2.5.1.39 | - | -

Genes: ubiG, MetaCyc_GI2M_2187_MONOMER, ubiB, MetaCyc_GI2M_2747_MONOMER, SDE_RS17575, ubiD, MetaCyc_GI2M_3707_MONOMER, SDE_RS17780, MetaCyc_GI2M_3417_MONOMER, MetaCyc_GI2M_3450_MONOMER, ubiA, MetaCyc_GI2M_3887_MONOMER, ubiE, coq7, ubiH, SDE_RS06470, SDE_RS05325